One subsystem of Path2Models BMID000000140636, a genome-scale metabolic model of Bacteroides vulgatus (strain ATCC 8482 / DSM 1447 / NCTC 11154): 1 reaction and 4 genes.
The model assigns no subsystems; reactions are grouped by the KEGG pathway of their KEGG reaction, so a group may be only a fragment of its pathway. Arrows are two-way because the pipeline did not curate directions.

reaction | equation | compartment | EC | gene rule | PMID
dTDPglucose 4,6-hydro-lyase | H2O + dTDP-4-dehydro-6-deoxy-alpha-D-glucose <-> dTDP-alpha-D-glucose | intracellular | 4.2.1.46 | rfbB or rfbB or BVU_RS19980 or MetaCyc_GH96_297_MONOMER or MetaCyc_GH96_2400_MONOMER | -

Genes: rfbB, BVU_RS19980, MetaCyc_GH96_297_MONOMER, MetaCyc_GH96_2400_MONOMER

Subsystem: Biosynthesis of vancomycin group antibiotics